# Riboflavin metabolism - Shewanella sp. MTB7
KEGG pathway shem00740
Organism: Shewanella sp. MTB7 (Prokaryotes > Bacteria > other Gammaproteobacteria > Shewanella)
The steps and any description are KEGG's general ones. This genome's genes are matched to them by orthology.
Only part of this genome's gene assignments is listed here.
Class: Metabolism > Metabolism of cofactors and vitamins

Riboflavin biosynthesis, plants and bacteria, GTP => riboflavin/FMN/FAD (module M00125, complete in this genome):
1. GTP => 2,5-Diamino-6-(5-phospho-D-ribosylamino)pyrimidin-4(3H)-one. GTP + 4 H2O <=> Formate + 2,5-Diamino-6-(5-phospho-D-ribosylamino)pyrimidin-4(3H)-one + 2 Orthophosphate (R00425, EC 3.5.4.25). Catalysed by GTP cyclohydrolase II: ribA (HWQ47_16965); 3,4-dihydroxy 2-butanone 4-phosphate synthase / GTP cyclohydrolase II: ribB (HWQ47_08215).
2. 2,5-Diamino-6-(5-phospho-D-ribosylamino)pyrimidin-4(3H)-one => 5-Amino-6-(5'-phosphoribosylamino)uracil. 2,5-Diamino-6-(5-phospho-D-ribosylamino)pyrimidin-4(3H)-one + H2O <=> 5-Amino-6-(5'-phosphoribosylamino)uracil + Ammonia (R03459, EC 3.5.4.26). Catalysed by diaminohydroxyphosphoribosylaminopyrimidine deaminase / 5-amino-6-(5-phosphoribosylamino)uracil reductase: ribD (HWQ47_08205).
3. 5-Amino-6-(5'-phosphoribosylamino)uracil => 5-Amino-6-(5'-phospho-D-ribitylamino)uracil. 5-Amino-6-(5'-phospho-D-ribitylamino)uracil + NADP+ <=> 5-Amino-6-(5'-phosphoribosylamino)uracil + NADPH + H+ (R03458, EC 1.1.1.193). Catalysed by diaminohydroxyphosphoribosylaminopyrimidine deaminase / 5-amino-6-(5-phosphoribosylamino)uracil reductase: ribD.
4. 5-Amino-6-(5'-phospho-D-ribitylamino)uracil => 5-Amino-6-(1-D-ribitylamino)uracil. Reaction R07280.
5. New starting compound: D-Ribulose 5-phosphate => L-3,4-Dihydroxybutan-2-one 4-phosphate. D-Ribulose 5-phosphate <=> L-3,4-Dihydroxybutan-2-one 4-phosphate + Formate (R07281, EC 4.1.99.12). Catalysed by 3,4-dihydroxy 2-butanone 4-phosphate synthase: ribB (HWQ47_26900); 3,4-dihydroxy 2-butanone 4-phosphate synthase / GTP cyclohydrolase II: ribB.
6. 5-Amino-6-(1-D-ribitylamino)uracil + L-3,4-Dihydroxybutan-2-one 4-phosphate => 6,7-Dimethyl-8-(D-ribityl)lumazine. 5-Amino-6-(1-D-ribitylamino)uracil + L-3,4-Dihydroxybutan-2-one 4-phosphate <=> 6,7-Dimethyl-8-(D-ribityl)lumazine + 2 H2O + Orthophosphate (R04457, EC 2.5.1.78). Catalysed by 6,7-dimethyl-8-ribityllumazine synthase: ribE (HWQ47_08220).
7. 6,7-Dimethyl-8-(D-ribityl)lumazine => Riboflavin. Reaction R00066.
8. Riboflavin => FMN. Reaction R00549.
9. FMN => FAD. Reaction R00161.

Further reactions:
  Riboflavin => Reduced riboflavin. Reduced riboflavin + NADP+ <=> Riboflavin + NADPH + H+ (R05707, EC 1.5.1.41). Catalysed by NAD(P)H-flavin reductase: fre (HWQ47_25795).
  FMN => Reduced FMN. Reduced FMN + NAD+ <=> FMN + NADH + H+ (R05705, EC 1.5.1.41). Catalysed by NAD(P)H-flavin reductase: fre.
  Reduced FMN => Dimethylbenzimidazole. Reduced FMN + Oxygen <=> Dimethylbenzimidazole + D-Erythrose 4-phosphate + H2O (R09083, EC 1.13.11.79). Catalysed by 5,6-dimethylbenzimidazole synthase: bluB (HWQ47_16125).
  Riboflavin => Reduced riboflavin. Reduced riboflavin + NAD+ <=> Riboflavin + NADH + H+ (R09750, EC 1.5.1.41). Catalysed by NAD(P)H-flavin reductase: fre.
  Dimethylallyl diphosphate => Dimethylallyl phosphate. Dimethylallyl diphosphate + H2O <=> Dimethylallyl phosphate + Orthophosphate (R12896, EC 3.6.1.-). Catalysed by ADP-ribose diphosphatase: nudF (HWQ47_23700).

Modules complete in this genome:
  Riboflavin biosynthesis, plants and bacteria, GTP => riboflavin/FMN/FAD (M00125)
